formaldehyde assimilation I (serine pathway) in an organism or community that the file does not name
Subsystem of Fischerella-sp-NIES-3754 (paromita98/RECONSTRUCTION-OF-GENOME-SCALE-METABOLIC-MODEL), a genome-scale metabolic model of an organism or community that the file does not name. It holds 9 reactions and 5 genes.

reaction | equation | compartment | EC | gene rule | PMID
(S)-malate:NAD+ oxidoreductase | NAD + L-Malate <-> H+ + NADH + Oxaloacetate | cytosol | 1.1.1.37 | NZ_AP017305_1_1055208_1056068 | -
2,3-bisphospho-D-glycerate 2-phosphohydrolase | H2O + DPG -> Phosphate + 2 H+ + 3-Phosphoglycerate | cytosol | 5.4.2.11, 3.1.3.13 | - | -
2-Phospho-D-glycerate 2,3-phosphomutase | 2-Phospho-D-glycerate <-> 3-Phosphoglycerate | cytosol | 5.4.2.12 | NZ_AP017305_1_5186995_5185463 | -
3-Phospho-D-erythronate hydro-lyase | 3-Phospho-D-erythronate <-> H2O + Phosphoenol-4-deoxy-3-tetrulosonate | cytosol | 4.2.1.11 | NZ_AP017305_1_2260896_2262164 | -
ATP:(R)-glycerate 2-phosphotransferase | ATP + Glycerate -> H+ + ADP + 2-Phospho-D-glycerate | cytosol | 2.7.1.165 | - | -
2-phospho-D-glycerate hydro-lyase (phosphoenolpyruvate-forming) | 2-Phospho-D-glycerate <-> H2O + Phosphoenolpyruvate | cytosol | 4.2.1.11 | NZ_AP017305_1_2260896_2262164 | -
phosphate:oxaloacetate carboxy-lyase (adding phosphate;phosphoenolpyruvate-forming) | H2O + CO2 + Phosphoenolpyruvate -> Phosphate + H+ + Oxaloacetate | cytosol | 4.1.1.31 | NZ_AP017305_1_5097998_5094939 | -
5,10-Methylenetetrahydrofolate:glycine hydroxymethyltransferase | H2O + Glycine + 5-10-Methylenetetrahydrofolate <-> L-Serine + Tetrahydrofolate | cytosol | 2.1.2.1 | NZ_AP017305_1_3370246_3371526 | -
5,10-methylenetetrahydromethanopterin:glycine hydroxymethyltransferase | L-Serine + H4MPT -> H2O + Glycine + 5,10-Methylenetetrahydromethanopterin | cytosol | 2.1.2.1 | NZ_AP017305_1_3370246_3371526 | - Closed in the default model.

Genes: NZ_AP017305_1_1055208_1056068, NZ_AP017305_1_5097998_5094939, NZ_AP017305_1_2260896_2262164, NZ_AP017305_1_3370246_3371526, NZ_AP017305_1_5186995_5185463